Path2Models BMID000000142597: Thiamine metabolism
Organism: Escherichia coli O104:H4 (strain 2009EL-2071)
13 reactions and 11 genes.
The model assigns no subsystems; reactions are grouped by the KEGG pathway of their KEGG reaction, so a group may be only a fragment of its pathway. Arrows are two-way because the pipeline did not curate directions.

- L-cysteine zwitterion + [Enzyme]-cysteine ⇌ L-alanine zwitterion + [Enzyme]-S-sulfanylcysteine in the intracellular. L-cysteine:[ThiI] sulfurtransferase (EC 2.8.1.7), encoded by O3O_13800 or O3O_18885. KEGG R07460.
- [Enzyme]-S-sulfanylcysteine + C15813 ⇌ C15814 in the intracellular. R07461, encoded by O3O_05905. KEGG R07461.
- H(+) + ADP + 4-methyl-5-(2-phosphonatooxyethyl)thiazole(2-) ⇌ ATP + 5-(2-hydroxyethyl)-4-methylthiazole in the intracellular. ATP:4-methyl-5-(2-hydroxyethyl)-thiazole 2-phosphotransferase (EC 2.7.1.50), encoded by O3O_16695. KEGG R04448.
- 2-Methyl-4-amino-5-hydroxymethylpyrimidine diphosphate + ADP ⇌ ATP + 4-amino-2-methyl-5-phosphonatomethylpyrimidine(2-) in the intracellular. ATP:4-amino-2-methyl-5-phosphomethylpyrimidine phosphotransferase (EC 2.7.4.7), encoded by O3O_16690. KEGG R04509.
- H(+) + ADP + 4-amino-2-methyl-5-phosphonatomethylpyrimidine(2-) ⇌ ATP + 4-amino-5-hydroxymethyl-2-methylpyrimidine in the intracellular. ATP:4-amino-5-hydroxymethyl-2-methylpyrimidine 5-phosphotransferase (EC 2.7.1.49), encoded by O3O_16690. KEGG R03471.
- 4-amino-5-hydroxymethyl-2-methylpyrimidine ⇌ 5-amino-1-(5-phosphonato-D-ribosyl)imidazol-3-ium in the intracellular. R03472, encoded by O3O_01460. KEGG R03472.
- H(+) + 2-Methyl-4-amino-5-hydroxymethylpyrimidine diphosphate + 4-methyl-5-(2-phosphonatooxyethyl)thiazole(2-) ⇌ diphosphate(3-) + thiamine(1+) monophosphate(2-) in the intracellular. 2-methyl-4-amino-5-hydroxymethylpyrimidine-diphosphate:4-methyl-5-(2-phosphoethyl)-thiazole 2-methyl-4-aminopyridine-5-methenyltransferase (EC 2.5.1.3), encoded by O3O_01455. KEGG R03223.
- diphosphate(3-) + C15813 ⇌ C15810 + ATP in the intracellular. ATP:[ThiS] adenylyltransferase (EC 2.7.7.73), encoded by O3O_01450. KEGG R07459.
- ATP + thiamine(1+) monophosphate(2-) ⇌ ADP + Thiamine diphosphate in the intracellular. ATP:thiamin-phosphate phosphotransferase (EC 2.7.4.16), encoded by O3O_05875. KEGG R00617.
- H2O + Thiamine diphosphate ⇌ H(+) + thiamine(1+) monophosphate(2-) + phosphate in the intracellular. Thiamin diphosphate phosphohydrolase (EC 3.6.1.15), encoded by O3O_05875. KEGG R00615.
- H(+) + thiamine(1+) monophosphate(2-) + ADP ⇌ ATP + Thiamine in the intracellular. ATP:thiamine phosphotransferase (EC 2.7.1.89), encoded by O3O_10270. KEGG R02134.
- H2O + thiamine(1+) monophosphate(2-) ⇌ phosphate + Thiamine in the intracellular. thiamin monophosphate phosphohydrolase (EC 3.1.3.-), encoded by O3O_10270. KEGG R02135.
- H(+) + pyruvate + D-glyceraldehyde 3-phosphate ⇌ CO(2) + 1-deoxy-D-xylulose 5-phosphate(2-) in the intracellular. 1-Deoxy-D-xylulose-5-phosphate pyruvate-lyase (carboxylating) (EC 2.2.1.7), encoded by O3O_05890. KEGG R05636.

Genes: O3O_05875, O3O_10270, O3O_05905, O3O_13800, O3O_18885, O3O_01450, O3O_01460, O3O_16695, O3O_16690, O3O_01455, O3O_05890